One subsystem of SRR9275455.asm1 (Gibbons-Lab/2021_microbiome_course_data), a genome-scale metabolic model of an organism or community that the file does not name: 3 reactions and 2 genes.
The model file names no subsystems; reactions are grouped by the subsystem or pathway that their identifiers have in BiGG, VMH, KEGG or MetaCyc, so a group may be only a fragment of its pathway.

1. FUCpts
   L-fuculose [extracellular space] + Phosphoenolpyruvate [cytosol] → L-Fuculose 1-phosphate [cytosol] + Pyruvate [cytosol]

2. GLCADpts
   Alpha D-glucose [extracellular space] + Phosphoenolpyruvate [cytosol] → Alpha-D-glucose 6 phosphate [cytosol] + Pyruvate [cytosol]
   Genes: k141_30_103

3. D-sorbitol transport via PEP:Pyr PTS
   Phosphoenolpyruvate [cytosol] + D-Sorbitol [extracellular space] → Pyruvate [cytosol] + D-Sorbitol 6-phosphate [cytosol]
   Genes: k141_17_70

Subsystem: PEP-dependent transporter